One subsystem of AGORA 1.03 Bacillus vallismortis DV1-F-3, a genome-scale metabolic model of Bacillus vallismortis DV1-F-3: 8 reactions and 11 genes.

- L-alanine + H+ + Pimeloyl-CoA <=> 8-Amino-7-oxononanoate + CO2 + CoA in the cytosol. 8-amino-7-oxononanoate synthase (EC 2.3.1.47), encoded by g.23549.CDS.2829.
- 8-Amino-7-oxononanoate + S-Adenosyl-L-methionine <=> S-Adenosyl-4-methylthio-2-oxobutanoate + 7,8-Diaminononanoate in the cytosol. adenosylmethionine-8-amino-7-oxononanoate transaminase (EC 2.6.1.62), encoded by 1051502.3.peg.2097 or 1051502.3.peg.2098 or 1051502.3.peg.82.
- ATP + CO2 + 7,8-Diaminononanoate => ADP + Dethiobiotin + 3 H+ + phosphate in the cytosol. dethiobiotin synthase (EC 6.3.3.3), encoded by 1051502.3.peg.2100.
- S-Adenosyl-L-methionine + Dethiobiotin + Sulfur => Biotin + 5-Deoxyadenosine + H+ + L-methionine in the cytosol. Biotin synthase (EC 2.8.1.6), encoded by 1051502.3.peg.2101.
- L-alanine + H+ + Pimeloyl-ACP <=> 8-Amino-7-oxononanoate + acyl carrier protein + CO2 in the cytosol. 8-amino-7-oxononanoate synthase (pimeloyl-ACP) (EC 2.3.1.47), encoded by 1051502.3.peg.2099.
- Biotinyl-5-AMP + Diphosphate => ATP + Biotin + H+ in the cytosol. biotin-[acetyl-CoA-carboxylase] ligase, irreversible, encoded by g.23549.CDS.3735.
- Holocarboxylase (biotin covalent bound to Lys residue of apoC) + ATP + Bicarbonate => ADP + Carboxybiotin-carboxyl-carrier protein + H+ + phosphate in the cytosol. biotin-carboxyl-carrier-protein:carbon-dioxide ligase (ADP-forming), encoded by g.23549.CDS.3735 and g.23549.CDS.3735 and g.23549.CDS.235 and g.23549.CDS.155.
- Biocytin + H2O => Biotin + L-lysinium(1+) in the cytosol. Biotinidase (Biotin) (EC 3.5.1.12), encoded by g.23549.CDS.3997.

Genes: 1051502.3.peg.2097, 1051502.3.peg.2098, 1051502.3.peg.82, g.23549.CDS.2829, 1051502.3.peg.2099, g.23549.CDS.3735, g.23549.CDS.235, g.23549.CDS.155, g.23549.CDS.3997, 1051502.3.peg.2101, 1051502.3.peg.2100

Subsystem: Biotin metabolism